# Arginine biosynthesis - Listeria monocytogenes EGD (serotype 1/2a)
KEGG pathway lmod00220
Organism: Listeria monocytogenes EGD (serotype 1/2a) (Prokaryotes > Bacteria > Bacilli > Listeria)
Projected from a reference pathway through KEGG orthologs, so not all of it need apply to this organism.
Class: Metabolism > Amino acid metabolism

[Ornithine biosynthesis, glutamate => ornithine (module M00028, complete in this genome)]
(1) L-Glutamate => N-Acetyl-L-glutamate. Acetyl-CoA + L-Glutamate <=> CoA + N-Acetyl-L-glutamate (R00259, EC 2.3.1.1). Catalysed by glutamate N-acetyltransferase / amino-acid N-acetyltransferase: argJ (LMON_1657).
(2) N-Acetyl-L-glutamate => N-Acetyl-L-glutamate 5-phosphate. ATP + N-Acetyl-L-glutamate <=> ADP + N-Acetyl-L-glutamate 5-phosphate (R02649, EC 2.7.2.8). Catalysed by acetylglutamate kinase: argB (LMON_1656).
(3) N-Acetyl-L-glutamate 5-phosphate => N-Acetyl-L-glutamate 5-semialdehyde. N-Acetyl-L-glutamate 5-semialdehyde + Orthophosphate + NADP+ <=> N-Acetyl-L-glutamate 5-phosphate + NADPH + H+ (R03443, EC 1.2.1.38). Catalysed by N-acetyl-gamma-glutamyl-phosphate reductase: argC (LMON_1658).
(4) N-Acetyl-L-glutamate 5-semialdehyde => N-Acetylornithine. N-Acetylornithine + 2-Oxoglutarate <=> N-Acetyl-L-glutamate 5-semialdehyde + L-Glutamate (R02283, EC 2.6.1.11). Catalysed by acetylornithine/N-succinyldiaminopimelate aminotransferase: argD (LMON_1655).
(5) N-Acetylornithine <=> L-Ornithine. N-Acetylornithine + L-Glutamate <=> L-Ornithine + N-Acetyl-L-glutamate (R02282, EC 2.3.1.35). Catalysed by glutamate N-acetyltransferase / amino-acid N-acetyltransferase: argJ.

[Arginine biosynthesis, ornithine => arginine (module M00844, complete in this genome)]
(1) Carbamoyl phosphate + L-Ornithine => L-Citrulline. Carbamoyl phosphate + L-Ornithine <=> Orthophosphate + L-Citrulline (R01398, EC 2.1.3.3). Catalysed by ornithine carbamoyltransferase: argF (LMON_1654).
(2) L-Citrulline + L-Aspartate => N-(L-Arginino)succinate. ATP + L-Citrulline + L-Aspartate <=> AMP + Diphosphate + N-(L-Arginino)succinate (R01954, EC 6.3.4.5). Catalysed by argininosuccinate synthase: argG (LMON_2161).
(3) N-(L-Arginino)succinate => L-Arginine + Fumarate. N-(L-Arginino)succinate <=> Fumarate + L-Arginine (R01086, EC 4.3.2.1). Catalysed by argininosuccinate lyase: argH (LMON_2162).

[Ornithine-ammonia cycle (module M00978, partly present)]
(1) Ammonia => L-Glutamine. ATP + L-Glutamate + Ammonia <=> ADP + Orthophosphate + L-Glutamine (R00253, EC 6.3.1.2). Catalysed by glutamine synthetase: glnA (LMON_1361).
(2) L-Glutamine => Carbamoyl phosphate. 2 ATP + L-Glutamine + HCO3- + H2O <=> 2 ADP + Orthophosphate + L-Glutamate + Carbamoyl phosphate (R00575, EC 6.3.5.5). Catalysed by carbamoyl-phosphate synthase large subunit: carB (LMON_1903); carbamoyl-phosphate synthase small subunit: pyrAa (LMON_1904).
(3) Carbamoyl phosphate => L-Citrulline. Reaction R01398 (argF), as in step 1 of module M00844.
(4) L-Citrulline => N-(L-Arginino)succinate. Reaction R01954 (argG), as in step 2 of module M00844.
(5) N-(L-Arginino)succinate => L-Arginine. Reaction R01086 (argH), as in step 3 of module M00844.
(6) L-Arginine => CO2 + Ammonia. Reaction R13308. No gene is listed for this step.

[Further reactions]
Ammonia <=> Carbamoyl phosphate. ATP + Ammonia + HCO3- <=> ADP + Carbamoyl phosphate + H2O (R00150, EC 2.7.2.2). Catalysed by carbamate kinase: LMON_0040.
L-Glutamate <=> Ammonia. L-Glutamate + NADP+ + H2O <=> 2-Oxoglutarate + Ammonia + NADPH + H+ (R00248, EC 1.4.1.4). Catalysed by glutamate dehydrogenase (NADP+): LMON_0560.
L-Arginine <=> L-Citrulline. L-Arginine + H2O <=> L-Citrulline + Ammonia (R00552, EC 3.5.3.6). Catalysed by arginine deiminase: LMON_0044.
L-Glutamine => Ammonia. L-Glutamine + H2O <=> L-Glutamate + Ammonia (R00256, EC 3.5.1.2, 6.3.5.5). Catalysed by carbamoyl-phosphate synthase large subunit: carB; carbamoyl-phosphate synthase small subunit: pyrAa; phosphoribosylformylglycinamidine synthase subunit PurQ / glutaminase: purL (LMON_1837).
2-Oxoglutarate => L-Glutamate. L-Aspartate + 2-Oxoglutarate <=> Oxaloacetate + L-Glutamate (R00355, EC 2.6.1.1). Catalysed by aspartate aminotransferase: aspB (LMON_1965).

[Modules complete in this genome]
Ornithine biosynthesis, glutamate => ornithine (M00028)
Arginine biosynthesis, ornithine => arginine (M00844)
